Glycerophospholipid metabolism in Rhodopseudomonas palustris BisB18
Subsystem of EMBL GEMs Rhodopseudomonas palustris BisB18, a genome-scale metabolic model of Rhodopseudomonas palustris BisB18. It holds 121 reactions and 16 genes.
The model file names no subsystems; reactions are grouped by the subsystem or pathway that their identifiers have in BiGG, VMH, KEGG or MetaCyc, so a group may be only a fragment of its pathway.

reaction | equation | compartment | EC | gene rule | PMID
ACPPAT120: Acyl-(acyl carrier protein):phosphate acyltransferase (C12:0) | Dodecanoyl-ACP (n-C12:0ACP) + H+ + Phosphate => Acyl carrier protein + Dodecanoly-phosphate (n-C12:0) | cytosol | - | WP_011473120.1 or (WP_011441358.1 and WP_011473120.1) | -
APG3PAT120: Acyl-phosphate:glycerol-3-phosphate acyltransferase (C12:0) | Dodecanoly-phosphate (n-C12:0) + Glycerol 3-phosphate => 1-dodecanoyl-sn-glycerol 3-phosphate + H+ + Phosphate | cytosol | - | WP_011472698.1 | -
AGPAT120: 1-tetradecanoyl-sn-glycerol 3-phosphate O-acyltransferase (n-C12:0) | 1-dodecanoyl-sn-glycerol 3-phosphate + Dodecanoyl-ACP (n-C12:0ACP) => Acyl carrier protein + 1,2-didodecanoyl-sn-glycerol 3-phosphate | cytosol | 2.3.1.51 | WP_011475262.1 | -
DASYN120: CDP-diacylglycerol synthetase (n-C12:0) | CTP + H+ + 1,2-didodecanoyl-sn-glycerol 3-phosphate => CDP-1,2-didodecanoylglycerol + Diphosphate | cytosol | 2.7.7.41 | WP_011472889.1 | -
PGSA120: Phosphatidylglycerol synthase (n-C12:0) | CDP-1,2-didodecanoylglycerol + Glycerol 3-phosphate => CMP + H+ + Phosphatidylglycerophosphate (didodecanoyl, n-C12:0) | cytosol | 2.7.8.5 | WP_041801389.1 or WP_041801705.1 | -
PGPP120: Phosphatidylglycerol phosphate phosphatase (n-C14:0) | H2O + Phosphatidylglycerophosphate (didodecanoyl, n-C12:0) => Phosphatidylglycerol (didodecanoyl, n-C12:0) + Phosphate | cytosol | 3.1.3.27 | - | -
PSSA120: Phosphatidylserine syntase (n-C12:0) | CDP-1,2-didodecanoylglycerol + L-Serine => CMP + H+ + Phosphatidylserine (didodecanoyl, n-C12:0) | cytosol | 2.7.8.8 | - | -
PSD120: Phosphatidylserine decarboxylase (n-C12:0) | H+ + Phosphatidylserine (didodecanoyl, n-C12:0) => CO2 + Phosphatidylethanolamine (didodecanoyl, n-C12:0) | cytosol | 4.1.1.65 | - | -
PAPA120: Phosphatidate phosphatase (n-C12:0) | H2O + 1,2-didodecanoyl-sn-glycerol 3-phosphate => 1,2-Diacyl-sn-glycerol (didodecanoyl, n-C12:0) + Phosphate | cytosol | - | - | -
DAGK120: Diacylglycerol kinase (n-C12:0) | 1,2-Diacyl-sn-glycerol (didodecanoyl, n-C12:0) + ATP => ADP + H+ + 1,2-didodecanoyl-sn-glycerol 3-phosphate | cytosol | - | WP_011472535.1 | -
APH120: Acylphosphatase (C12:0) | Dodecanoly-phosphate (n-C12:0) + H2O => Dodecanoate (n-C12:0) + 2 H+ + Phosphate | cytosol | - | WP_011473780.1 | -
ACPPAT140: Acyl-(acyl carrier protein):phosphate acyltransferase (C14:0) | H+ + Myristoyl-ACP (n-C14:0ACP) + Phosphate => Acyl carrier protein + Tetradecanoyl-phosphate (n-C14:0) | cytosol | - | WP_011473120.1 or (WP_011441358.1 and WP_011473120.1) | -
APG3PAT140: Acyl-phosphate:glycerol-3-phosphate acyltransferase (C14:0) | Glycerol 3-phosphate + Tetradecanoyl-phosphate (n-C14:0) => 1-tetradecanoyl-sn-glycerol 3-phosphate + H+ + Phosphate | cytosol | - | WP_011472698.1 | -
AGPAT140: 1-tetradecanoyl-sn-glycerol 3-phosphate O-acyltransferase (n-C14:0) | 1-tetradecanoyl-sn-glycerol 3-phosphate + Myristoyl-ACP (n-C14:0ACP) => Acyl carrier protein + 1,2-ditetradecanoyl-sn-glycerol 3-phosphate | cytosol | 2.3.1.51 | WP_011475262.1 | -
DASYN140: CDP-diacylglycerol synthetase (n-C14:0) | CTP + H+ + 1,2-ditetradecanoyl-sn-glycerol 3-phosphate => CDP-1,2-ditetradecanoylglycerol + Diphosphate | cytosol | 2.7.7.41 | WP_011472889.1 | -
PGSA140: Phosphatidylglycerol synthase (n-C14:0) | CDP-1,2-ditetradecanoylglycerol + Glycerol 3-phosphate => CMP + H+ + Phosphatidylglycerophosphate (ditetradecanoyl, n-C14:0) | cytosol | - | WP_041801389.1 or WP_041801705.1 | -
APH140: Acylphosphatase (C14:0) | H2O + Tetradecanoyl-phosphate (n-C14:0) => 2 H+ + Phosphate + Tetradecanoate (n-C14:0) | cytosol | - | WP_011473780.1 | -
2AGPEAT140: 2-acyl-glycerophospho-ethanolamine acyltransferase (n-C14:0) | 2-Acyl-sn-glycero-3-phosphoethanolamine (n-C14:0) + ATP + Tetradecanoate (n-C14:0) => AMP + Phosphatidylethanolamine (ditetradecanoyl, n-C14:0) + Diphosphate | cytosol | - | - | -
2AGPGAT140: 2-acyl-glycerophospho-glycerol acyltransferase (n-C14:0) | 2-Acyl-sn-glycero-3-phosphoglycerol (n-C14:0) + ATP + Tetradecanoate (n-C14:0) => AMP + Phosphatidylglycerol (ditetradecanoyl, n-C14:0) + Diphosphate | cytosol | - | - | -
ACPPAT141: Acyl-(acyl carrier protein):phosphate acyltransferase (C14:1) | H+ + Phosphate + Cis-tetradec-7-enoyl-[acyl-carrier protein] (n-C14:1) => Acyl carrier protein + Tetradecanoyl-phosphate (n-C14:1) | cytosol | - | WP_011473120.1 or (WP_011441358.1 and WP_011473120.1) | -
APG3PAT141: Acyl-phosphate:glycerol-3-phosphate acyltransferase (C14:1) | Glycerol 3-phosphate + Tetradecanoyl-phosphate (n-C14:1) => 1-tetradec-7-enoyl-sn-glycerol 3-phosphate + H+ + Phosphate | cytosol | - | WP_011472698.1 | -
AGPAT141: 1-tetradec-7-enoyl-sn-glycerol 3-phosphate O-acyltransferase (n-C14:1) | 1-tetradec-7-enoyl-sn-glycerol 3-phosphate + Cis-tetradec-7-enoyl-[acyl-carrier protein] (n-C14:1) => Acyl carrier protein + 1,2-ditetradec-7-enoyl-sn-glycerol 3-phosphate | cytosol | 2.3.1.51 | WP_011475262.1 | -
DASYN141: CDP-diacylglycerol synthetase (n-C14:1) | CTP + H+ + 1,2-ditetradec-7-enoyl-sn-glycerol 3-phosphate => CDP-1,2-ditetradec-7-enoylglycerol + Diphosphate | cytosol | 2.7.7.41 | WP_011472889.1 | -
PGSA141: Phosphatidylglycerol synthase (n-C14:1) | CDP-1,2-ditetradec-7-enoylglycerol + Glycerol 3-phosphate => CMP + H+ + Phosphatidylglycerophosphate (ditetradec-7-enoyl, n-C14:1) | cytosol | - | WP_041801389.1 or WP_041801705.1 | -
PGPP141: Phosphatidylglycerol phosphate phosphatase (n-C14:1) | H2O + Phosphatidylglycerophosphate (ditetradec-7-enoyl, n-C14:1) => Phosphatidylglycerol (ditetradec-7-enoyl, n-C14:1) + Phosphate | cytosol | - | - | -
PAPA141: Phosphatidate phosphatase (n-C14:1) | H2O + 1,2-ditetradec-7-enoyl-sn-glycerol 3-phosphate => 1,2-Diacyl-sn-glycerol (ditetradec-7-enoyl, n-C14:1) + Phosphate | cytosol | - | - | -
DAGK141: Diacylglycerol kinase (n-C14:1) | 1,2-Diacyl-sn-glycerol (ditetradec-7-enoyl, n-C14:1) + ATP => ADP + H+ + 1,2-ditetradec-7-enoyl-sn-glycerol 3-phosphate | cytosol | - | WP_011472535.1 | -
APH141: Acylphosphatase (C14:1) | H2O + Tetradecanoyl-phosphate (n-C14:1) => 2 H+ + Phosphate + Tetradecenoate (n-C14:1) | cytosol | - | WP_011473780.1 | -
2AGPEAT141: 2-acyl-glycerophospho-ethanolamine acyltransferase (n-C14:1) | 2-Acyl-sn-glycero-3-phosphoethanolamine (n-C14:1) + ATP + Tetradecenoate (n-C14:1) => AMP + Phosphatidylethanolamine (ditetradec-7-enoyl, n-C14:1) + Diphosphate | cytosol | - | - | -
ACPPAT160: Acyl-(acyl carrier protein):phosphate acyltransferase (C16:0) | H+ + Palmitoyl-ACP (n-C16:0ACP) + Phosphate => Acyl carrier protein + Hexadecanoyl-phosphate (n-C16:0) | cytosol | - | WP_011473120.1 or (WP_011441358.1 and WP_011473120.1) | -
APG3PAT160: Acyl-phosphate:glycerol-3-phosphate acyltransferase (C16:0) | Glycerol 3-phosphate + Hexadecanoyl-phosphate (n-C16:0) => 1-hexadecanoyl-sn-glycerol 3-phosphate + H+ + Phosphate | cytosol | - | WP_011472698.1 | -
AGPAT160: 1-hexadecanoyl-sn-glycerol 3-phosphate O-acyltransferase (n-C16:0) | 1-hexadecanoyl-sn-glycerol 3-phosphate + Palmitoyl-ACP (n-C16:0ACP) => Acyl carrier protein + 1,2-dihexadecanoyl-sn-glycerol 3-phosphate | cytosol | 2.3.1.51 | WP_011475262.1 | -
DASYN160: CDP-diacylglycerol synthetase (n-C16:0) | CTP + H+ + 1,2-dihexadecanoyl-sn-glycerol 3-phosphate => CDP-1,2-dihexadecanoylglycerol + Diphosphate | cytosol | 2.7.7.41 | WP_011472889.1 | -
PGSA160: Phosphatidylglycerol synthase (n-C16:0) | CDP-1,2-dihexadecanoylglycerol + Glycerol 3-phosphate => CMP + H+ + Phosphatidylglycerophosphate (dihexadecanoyl, n-C16:0) | cytosol | 2.7.8.5 | WP_041801389.1 or WP_041801705.1 | -
PSSA160: Phosphatidylserine syntase (n-C16:0) | CDP-1,2-dihexadecanoylglycerol + L-Serine => CMP + H+ + Phosphatidylserine (dihexadecanoyl, n-C16:0) | cytosol | 2.7.8.8 | WP_041802701.1 | -
PSD160: Phosphatidylserine decarboxylase (n-C16:0) | H+ + Phosphatidylserine (dihexadecanoyl, n-C16:0) => CO2 + Phosphatidylethanolamine (dihexadecanoyl, n-C16:0) | cytosol | 4.1.1.65 | WP_011472548.1 | -
APH160: Acylphosphatase (C16:0) | H2O + Hexadecanoyl-phosphate (n-C16:0) => 2 H+ + Hexadecanoate (n-C16:0) + Phosphate | cytosol | - | WP_011473780.1 | -
2AGPGAT160: 2-acyl-glycerophospho-glycerol acyltransferase (n-C16:0) | 2-Acyl-sn-glycero-3-phosphoglycerol (n-C16:0) + ATP + Hexadecanoate (n-C16:0) => AMP + Phosphatidylglycerol (dihexadecanoyl, n-C16:0) + Diphosphate | cytosol | - | - | -
ACPPAT161: Acyl-(acyl carrier protein):phosphate acyltransferase (C16:1) | H+ + Cis-hexadec-9-enoyl-[acyl-carrier protein] (n-C16:1) + Phosphate => Acyl carrier protein + Hexadecanoyl-phosphate (n-C16:1) | cytosol | - | WP_011473120.1 or (WP_011441358.1 and WP_011473120.1) | -
APG3PAT161: Acyl-phosphate:glycerol-3-phosphate acyltransferase (C16:1) | Glycerol 3-phosphate + Hexadecanoyl-phosphate (n-C16:1) => 1-hexadec-9-enoyl-sn-glycerol 3-phosphate + H+ + Phosphate | cytosol | - | WP_011472698.1 | -
AGPAT161: 1-hexadec-7-enoyl-sn-glycerol 3-phosphate O-acyltransferase (n-C16:1) | 1-hexadec-9-enoyl-sn-glycerol 3-phosphate + Cis-hexadec-9-enoyl-[acyl-carrier protein] (n-C16:1) => Acyl carrier protein + 1,2-dihexadec-9-enoyl-sn-glycerol 3-phosphate | cytosol | 2.3.1.51 | WP_011475262.1 | -
DASYN161: CDP-diacylglycerol synthetase (n-C16:1) | CTP + H+ + 1,2-dihexadec-9-enoyl-sn-glycerol 3-phosphate => CDP-1,2-dihexadec-9-enoylglycerol + Diphosphate | cytosol | 2.7.7.41 | WP_011472889.1 | -
PGSA161: Phosphatidylglycerol synthase (n-C16:1) | CDP-1,2-dihexadec-9-enoylglycerol + Glycerol 3-phosphate => CMP + H+ + Phosphatidylglycerophosphate (dihexadec-9-enoyl, n-C16:1) | cytosol | 2.7.8.5 | WP_041801389.1 or WP_041801705.1 | -
PAPA161: Phosphatidate phosphatase (n-C16:1) | H2O + 1,2-dihexadec-9-enoyl-sn-glycerol 3-phosphate => 1,2-Diacyl-sn-glycerol (dihexadec-9-enoyl, n-C16:1) + Phosphate | cytosol | - | - | -
DAGK161: Diacylglycerol kinase (n-C16:1) | 1,2-Diacyl-sn-glycerol (dihexadec-9-enoyl, n-C16:1) + ATP => ADP + H+ + 1,2-dihexadec-9-enoyl-sn-glycerol 3-phosphate | cytosol | - | WP_011472535.1 | -
APH161: Acylphosphatase (C16:1) | H2O + Hexadecanoyl-phosphate (n-C16:1) => 2 H+ + Hexadecenoate (n-C16:1) + Phosphate | cytosol | - | WP_011473780.1 | -
2AGPEAT161: 2-acyl-glycerophospho-ethanolamine acyltransferase (n-C16:1) | 2-Acyl-sn-glycero-3-phosphoethanolamine (n-C16:1) + ATP + Hexadecenoate (n-C16:1) => AMP + Phosphatidylethanolamine (dihexadec-9enoyl, n-C16:1) + Diphosphate | cytosol | - | - | -
2AGPGAT161: 2-acyl-glycerophospho-glycerol acyltransferase (n-C16:1) | 2-Acyl-sn-glycero-3-phosphoglycerol (n-C16:1) + ATP + Hexadecenoate (n-C16:1) => AMP + Phosphatidylglycerol (dihexadec-9-enoyl, n-C16:1) + Diphosphate | cytosol | - | - | -
ACPPAT180: Acyl-(acyl carrier protein):phosphate acyltransferase (C18:0) | H+ + Octadecanoyl-ACP (n-C18:0ACP) + Phosphate => Acyl carrier protein + Octadecanoyl-phosphate (n-C18:0) | cytosol | - | WP_011473120.1 or (WP_011441358.1 and WP_011473120.1) | -
APG3PAT180: Acyl-phosphate:glycerol-3-phosphate acyltransferase (C18:0) | Glycerol 3-phosphate + Octadecanoyl-phosphate (n-C18:0) => 1-octadecanoyl-sn-glycerol 3-phosphate + H+ + Phosphate | cytosol | - | WP_011472698.1 | -
AGPAT180: 1-octadecanoyl-sn-glycerol 3-phosphate O-acyltransferase (n-C18:0) | 1-octadecanoyl-sn-glycerol 3-phosphate + Octadecanoyl-ACP (n-C18:0ACP) => Acyl carrier protein + 1,2-dioctadecanoyl-sn-glycerol 3-phosphate | cytosol | 2.3.1.51 | WP_011475262.1 | -
DASYN180: CDP-diacylglycerol synthetase (n-C18:0) | CTP + H+ + 1,2-dioctadecanoyl-sn-glycerol 3-phosphate => CDP-1,2-dioctadecanoylglycerol + Diphosphate | cytosol | 2.7.7.41 | WP_011472889.1 | -
PGSA180: Phosphatidylglycerol synthase (n-C18:0) | CDP-1,2-dioctadecanoylglycerol + Glycerol 3-phosphate => CMP + H+ + Phosphatidylglycerophosphate (dioctadecanoyl, n-C18:0) | cytosol | 2.7.8.5 | WP_041801389.1 or WP_041801705.1 | -
PSSA180: Phosphatidylserine syntase (n-C18:0) | CDP-1,2-dioctadecanoylglycerol + L-Serine => CMP + H+ + Phosphatidylserine (dioctadecanoyl, n-C18:0) | cytosol | 2.7.8.8 | WP_041802701.1 | -
PSD180: Phosphatidylserine decarboxylase (n-C18:0) | H+ + Phosphatidylserine (dioctadecanoyl, n-C18:0) => CO2 + Phosphatidylethanolamine (dioctadecanoyl, n-C18:0) | cytosol | 4.1.1.65 | WP_011472548.1 | -
APH180: Acylphosphatase (C18:0) | H2O + Octadecanoyl-phosphate (n-C18:0) => 2 H+ + Octadecanoate (n-C18:0) + Phosphate | cytosol | - | WP_011473780.1 | -
2AGPGAT180: 2-acyl-glycerophospho-glycerol acyltransferase (n-C18:0) | 2-Acyl-sn-glycero-3-phosphoglycerol (n-C18:0) + ATP + Octadecanoate (n-C18:0) => AMP + Phosphatidylglycerol (dioctadecanoyl, n-C18:0) + Diphosphate | cytosol | - | - | -
ACPPAT181: Acyl-(acyl carrier protein):phosphate acyltransferase (C18:1) | H+ + Cis-octadec-11-enoyl-[acyl-carrier protein] (n-C18:1) + Phosphate => Acyl carrier protein + Octadecanoyl-phosphate (n-C18:1) | cytosol | - | WP_011473120.1 or (WP_011441358.1 and WP_011473120.1) | -
APG3PAT181: Acyl-phosphate:glycerol-3-phosphate acyltransferase (C18:1) | Glycerol 3-phosphate + Octadecanoyl-phosphate (n-C18:1) => 1-octadec-11-enoyl-sn-glycerol 3-phosphate + H+ + Phosphate | cytosol | - | WP_011472698.1 | -
AGPAT181: 1-octadec-7-enoyl-sn-glycerol 3-phosphate O-acyltransferase (n-C18:1) | 1-octadec-11-enoyl-sn-glycerol 3-phosphate + Cis-octadec-11-enoyl-[acyl-carrier protein] (n-C18:1) => Acyl carrier protein + 1,2-dioctadec-11-enoyl-sn-glycerol 3-phosphate | cytosol | 2.3.1.51 | WP_011475262.1 | -
DASYN181: CDP-diacylglycerol synthetase (n-C18:1) | CTP + H+ + 1,2-dioctadec-11-enoyl-sn-glycerol 3-phosphate => CDP-1,2-dioctadec-11-enoylglycerol + Diphosphate | cytosol | 2.7.7.41 | WP_011472889.1 | -
PGSA181: Phosphatidylglycerol synthase (n-C18:1) | CDP-1,2-dioctadec-11-enoylglycerol + Glycerol 3-phosphate => CMP + H+ + Phosphatidylglycerophosphate (dioctadec-11-enoyl, n-C18:1) | cytosol | 2.7.8.5 | WP_041801389.1 or WP_041801705.1 | -
APH181: Acylphosphatase (C18:1) | H2O + Octadecanoyl-phosphate (n-C18:1) => 2 H+ + Octadecenoate (n-C18:1) + Phosphate | cytosol | - | WP_011473780.1 | -
2AGPEAT181: 2-acyl-glycerophospho-ethanolamine acyltransferase (n-C18:1) | 2-Acyl-sn-glycero-3-phosphoethanolamine (n-C18:1) + ATP + Octadecenoate (n-C18:1) => AMP + Phosphatidylethanolamine (dioctadec-11-enoyl, n-C18:1) + Diphosphate | cytosol | - | - | -
2AGPGAT181: 2-acyl-glycerophospho-glycerol acyltransferase (n-C18:1) | 2-Acyl-sn-glycero-3-phosphoglycerol (n-C18:1) + ATP + Octadecenoate (n-C18:1) => AMP + Phosphatidylglycerol (dioctadec-11-enoyl, n-C18:1) + Diphosphate | cytosol | - | - | -
DAGK140: Diacylglycerol kinase (n-C14:0) | 1,2-Diacyl-sn-glycerol (ditetradecanoyl, n-C14:0) + ATP => ADP + H+ + 1,2-ditetradecanoyl-sn-glycerol 3-phosphate | cytosol | - | WP_011472535.1 | -
DAGK160: Diacylglycerol kinase (n-C16:0) | 1,2-Diacyl-sn-glycerol (dihexadecanoyl, n-C16:0) + ATP => ADP + H+ + 1,2-dihexadecanoyl-sn-glycerol 3-phosphate | cytosol | 2.7.1.107 | WP_011472535.1 | -
DAGK180: Diacylglycerol kinase (n-C18:0) | 1,2-Diacyl-sn-glycerol (dioctadecanoyl, n-C18:0) + ATP => ADP + H+ + 1,2-dioctadecanoyl-sn-glycerol 3-phosphate | cytosol | - | WP_011472535.1 | -
DAGK181: Diacylglycerol kinase (n-C18:1) | 1,2-Diacyl-sn-glycerol (dioctadec-11-enoyl, n-C18:1) + ATP => ADP + H+ + 1,2-dioctadec-11-enoyl-sn-glycerol 3-phosphate | cytosol | - | WP_011472535.1 | -
GPDDA1: Glycerophosphodiester phosphodiesterase (Glycerophosphocholine) | Sn-Glycero-3-phosphocholine + H2O => Choline + Glycerol 3-phosphate + H+ | cytosol | 3.1.4.46 | WP_011473744.1 | -
G3PD1: Glycerol-3-phosphate dehydrogenase (NAD) | Glycerol 3-phosphate + Nicotinamide adenine dinucleotide <=> Dihydroxyacetone phosphate + H+ + Nicotinamide adenine dinucleotide - reduced | cytosol | 1.1.1.94 | WP_011470532.1 or WP_011474363.1 | -
GPDDA3: Glycerophosphodiester phosphodiesterase (Glycerophosphoserine) | Glycerophosphoserine + H2O => Glycerol 3-phosphate + H+ + L-Serine | cytosol | 3.1.4.46 | WP_011473744.1 | -
GPDDA4: Glycerophosphodiester phosphodiesterase (Glycerophosphoglycerol) | Glycerophosphoglycerol + H2O => Glycerol + Glycerol 3-phosphate + H+ | cytosol | 3.1.4.46 | WP_011473744.1 | -
GPDDA5: Glycerophosphodiester phosphodiesterase (Glycerophosphoinositol) | Sn-Glycero-3-phospho-1-inositol + H2O => Glycerol 3-phosphate + H+ + Myo-Inositol | cytosol | 3.1.4.44 | WP_011473744.1 | -
LPLIPAL2E160: Lysophospholipase L2 (2-acylglycerophosphoethanolamine, n-C16:0) | 2-Acyl-sn-glycero-3-phosphoethanolamine (n-C16:0) + H2O => Sn-Glycero-3-phosphoethanolamine + H+ + Hexadecanoate (n-C16:0) | cytosol | 3.1.1.5 | WP_011471243.1 | -
GPDDA2: Glycerophosphodiester phosphodiesterase (Glycerophosphoethanolamine) | Sn-Glycero-3-phosphoethanolamine + H2O => Ethanolamine + Glycerol 3-phosphate + H+ | cytosol | 3.1.4.46 | WP_011473744.1 | -
LPLIPAL2E180: Lysophospholipase L2 (2-acylglycerophosphoethanolamine, n-C18:0) | 2-Acyl-sn-glycero-3-phosphoethanolamine (n-C18:0) + H2O => Sn-Glycero-3-phosphoethanolamine + H+ + Octadecanoate (n-C18:0) | cytosol | 3.1.1.5 | WP_011471243.1 | -
PAPA140pp: Phosphatidate phosphatase (periplasmic, n-C14:0) | H2O + 1,2-ditetradecanoyl-sn-glycerol 3-phosphate => 1,2-Diacyl-sn-glycerol (ditetradecanoyl, n-C14:0) + Phosphate | periplasm | - | - | -
PAPA160pp: Phosphatidate phosphatase (periplasmic, n-C16:0) | H2O + 1,2-dihexadecanoyl-sn-glycerol 3-phosphate => 1,2-Diacyl-sn-glycerol (dihexadecanoyl, n-C16:0) + Phosphate | periplasm | 3.1.3.4 | - | -
PAPA180pp: Phosphatidate phosphatase (periplasmic, n-C18:0) | H2O + 1,2-dioctadecanoyl-sn-glycerol 3-phosphate => 1,2-Diacyl-sn-glycerol (dioctadecanoyl, n-C18:0) + Phosphate | periplasm | - | - | -
PAPA181pp: Phosphatidate phosphatase (periplasmic, n-C18:1) | H2O + 1,2-dioctadec-11-enoyl-sn-glycerol 3-phosphate => 1,2-Diacyl-sn-glycerol (dioctadec-11-enoyl, n-C18:1) + Phosphate | periplasm | - | - | -
PGPP120pp: Phosphatidylglycerol phosphate phosphatase (periplasm, n-C14:0) | H2O + Phosphatidylglycerophosphate (didodecanoyl, n-C12:0) => Phosphatidylglycerol (didodecanoyl, n-C12:0) + Phosphate | periplasm | 3.1.3.27 | - | -
PLIPA2G120pp: Phospholipase A2 (phosphatidylglycerol, n-C12:0) (periplasm) | H2O + Phosphatidylglycerol (didodecanoyl, n-C12:0) => 1-Acyl-sn-glycero-3-phosphoglycerol (n-C12:0) + Dodecanoate (n-C12:0) + H+ | periplasm | - | - | -
LPLIPAL1G120pp: Lysophospholipase L1 (2-acylglycerophosphoglycerol, n-C12:0) (periplasm) | 1-Acyl-sn-glycero-3-phosphoglycerol (n-C12:0) + H2O => Dodecanoate (n-C12:0) + Glycerophosphoglycerol + H+ | periplasm | - | WP_041801248.1 | -
PGPP140pp: Phosphatidylglycerol phosphate phosphatase (periplasm, n-C14:0) | H2O + Phosphatidylglycerophosphate (ditetradecanoyl, n-C14:0) => Phosphatidylglycerol (ditetradecanoyl, n-C14:0) + Phosphate | periplasm | - | - | -
PLIPA1G140pp: Phospholipase A1 (phosphatidylglycerol, n-C14:0) (periplasm) | H2O + Phosphatidylglycerol (ditetradecanoyl, n-C14:0) => 2-Acyl-sn-glycero-3-phosphoglycerol (n-C14:0) + H+ + Tetradecanoate (n-C14:0) | periplasm | - | - | -
PLIPA2G140pp: Phospholipase A2 (phosphatidylglycerol, n-C14:0) (periplasm) | H2O + Phosphatidylglycerol (ditetradecanoyl, n-C14:0) => 1-Acyl-sn-glycero-3-phosphoglycerol (n-C14:0) + H+ + Tetradecanoate (n-C14:0) | periplasm | - | - | -
LPLIPAL1G140pp: Lysophospholipase L1 (2-acylglycerophosphoglycerol, n-C14:0) (periplasm) | 1-Acyl-sn-glycero-3-phosphoglycerol (n-C14:0) + H2O => Glycerophosphoglycerol + H+ + Tetradecanoate (n-C14:0) | periplasm | - | WP_041801248.1 | -
PGPP141pp: Phosphatidylglycerol phosphate phosphatase (periplasm, n-C14:1) | H2O + Phosphatidylglycerophosphate (ditetradec-7-enoyl, n-C14:1) => Phosphatidylglycerol (ditetradec-7-enoyl, n-C14:1) + Phosphate | periplasm | - | - | -
PLIPA2G141pp: Phospholipase A2 (phosphatidylglycerol, n-C14:1) (periplasm) | H2O + Phosphatidylglycerol (ditetradec-7-enoyl, n-C14:1) => 1-Acyl-sn-glycero-3-phosphoglycerol (n-C14:1) + H+ + Tetradecenoate (n-C14:1) | periplasm | - | - | -
LPLIPAL1G141pp: Lysophospholipase L1 (2-acylglycerophosphoglycerol, n-C14:1) (periplasm) | 1-Acyl-sn-glycero-3-phosphoglycerol (n-C14:1) + H2O => Glycerophosphoglycerol + H+ + Tetradecenoate (n-C14:1) | periplasm | - | WP_041801248.1 | -
PGPP160pp: Phosphatidylglycerol phosphate phosphatase (periplasm, n-C16:0) | H2O + Phosphatidylglycerophosphate (dihexadecanoyl, n-C16:0) => Phosphatidylglycerol (dihexadecanoyl, n-C16:0) + Phosphate | periplasm | 3.1.3.27 | - | -
PLIPA1G160pp: Phospholipase A1 (phosphatidylglycerol, n-C16:0) (periplasm) | H2O + Phosphatidylglycerol (dihexadecanoyl, n-C16:0) => 2-Acyl-sn-glycero-3-phosphoglycerol (n-C16:0) + H+ + Hexadecanoate (n-C16:0) | periplasm | - | - | -
PLIPA2G160pp: Phospholipase A2 (phosphatidylglycerol, n-C16:0) (periplasm) | H2O + Phosphatidylglycerol (dihexadecanoyl, n-C16:0) => 1-Acyl-sn-glycero-3-phosphoglycerol (n-C16:0) + H+ + Hexadecanoate (n-C16:0) | periplasm | - | - | -
LPLIPAL1G160pp: Lysophospholipase L1 (2-acylglycerophosphoglycerol, n-C16:0) (periplasm) | 1-Acyl-sn-glycero-3-phosphoglycerol (n-C16:0) + H2O => Glycerophosphoglycerol + H+ + Hexadecanoate (n-C16:0) | periplasm | - | WP_041801248.1 | -
PGPP161pp: Phosphatidylglycerol phosphate phosphatase (periplasm, n-C16:1) | H2O + Phosphatidylglycerophosphate (dihexadec-9-enoyl, n-C16:1) => Phosphatidylglycerol (dihexadec-9-enoyl, n-C16:1) + Phosphate | periplasm | 3.1.3.27 | - | -
PLIPA1G161pp: Phospholipase A1 (phosphatidylglycerol, n-C16:1) (periplasm) | H2O + Phosphatidylglycerol (dihexadec-9-enoyl, n-C16:1) => 2-Acyl-sn-glycero-3-phosphoglycerol (n-C16:1) + H+ + Hexadecenoate (n-C16:1) | periplasm | - | - | -
PLIPA2G161pp: Phospholipase A2 (phosphatidylglycerol, n-C16:1) (periplasm) | H2O + Phosphatidylglycerol (dihexadec-9-enoyl, n-C16:1) => 1-Acyl-sn-glycero-3-phosphoglycerol (n-C16:1) + H+ + Hexadecenoate (n-C16:1) | periplasm | - | - | -
LPLIPAL1G161pp: Lysophospholipase L1 (2-acylglycerophosphoglycerol, n-C16:1) (periplasm) | 1-Acyl-sn-glycero-3-phosphoglycerol (n-C16:1) + H2O => Glycerophosphoglycerol + H+ + Hexadecenoate (n-C16:1) | periplasm | - | WP_041801248.1 | -
PGPP180pp: Phosphatidylglycerol phosphate phosphatase (periplasm, n-C18:0) | H2O + Phosphatidylglycerophosphate (dioctadecanoyl, n-C18:0) => Phosphatidylglycerol (dioctadecanoyl, n-C18:0) + Phosphate | periplasm | 3.1.3.27 | - | -
PLIPA1G180pp: Phospholipase A1 (phosphatidylglycerol, n-C18:0) (periplasm) | H2O + Phosphatidylglycerol (dioctadecanoyl, n-C18:0) => 2-Acyl-sn-glycero-3-phosphoglycerol (n-C18:0) + H+ + Octadecanoate (n-C18:0) | periplasm | - | - | -
PLIPA2G180pp: Phospholipase A2 (phosphatidylglycerol, n-C18:0) (periplasm) | H2O + Phosphatidylglycerol (dioctadecanoyl, n-C18:0) => 1-Acyl-sn-glycero-3-phosphoglycerol (n-C18:0) + H+ + Octadecanoate (n-C18:0) | periplasm | - | - | -
LPLIPAL1G180pp: Lysophospholipase L1 (2-acylglycerophosphoglycerol, n-C18:0) (periplasm) | 1-Acyl-sn-glycero-3-phosphoglycerol (n-C18:0) + H2O => Glycerophosphoglycerol + H+ + Octadecanoate (n-C18:0) | periplasm | - | WP_041801248.1 | -
PGPP181pp: Phosphatidylglycerol phosphate phosphatase (periplasm, n-C18:1) | H2O + Phosphatidylglycerophosphate (dioctadec-11-enoyl, n-C18:1) => Phosphatidylglycerol (dioctadec-11-enoyl, n-C18:1) + Phosphate | periplasm | 3.1.3.27 | - | -
PLIPA1G181pp: Phospholipase A1 (phosphatidylglycerol, n-C18:1) (periplasm) | H2O + Phosphatidylglycerol (dioctadec-11-enoyl, n-C18:1) => 2-Acyl-sn-glycero-3-phosphoglycerol (n-C18:1) + H+ + Octadecenoate (n-C18:1) | periplasm | - | - | -
PLIPA2G181pp: Phospholipase A2 (phosphatidylglycerol, n-C18:1) (periplasm) | H2O + Phosphatidylglycerol (dioctadec-11-enoyl, n-C18:1) => 1-Acyl-sn-glycero-3-phosphoglycerol (n-C18:1) + H+ + Octadecenoate (n-C18:1) | periplasm | - | - | -
LPLIPAL1G181pp: Lysophospholipase L1 (2-acylglycerophosphoglycerol, n-C18:1) (periplasm) | 1-Acyl-sn-glycero-3-phosphoglycerol (n-C18:1) + H2O => Glycerophosphoglycerol + H+ + Octadecenoate (n-C18:1) | periplasm | - | WP_041801248.1 | -
PLIPA1E140pp: Phospholipase A1 (phosphatidylethanolamine, n-C14:0) (periplasm) | H2O + Phosphatidylethanolamine (ditetradecanoyl, n-C14:0) => 2-Acyl-sn-glycero-3-phosphoethanolamine (n-C14:0) + H+ + Tetradecanoate (n-C14:0) | periplasm | - | - | -
PLIPA1E141pp: Phospholipase A1 (phosphatidylethanolamine, n-C14:1) (periplasm) | H2O + Phosphatidylethanolamine (ditetradec-7-enoyl, n-C14:1) => 2-Acyl-sn-glycero-3-phosphoethanolamine (n-C14:1) + H+ + Tetradecenoate (n-C14:1) | periplasm | - | - | -
PLIPA1E160pp: Phospholipase A1 (phosphatidylethanolamine, n-C16:0) (periplasm) | H2O + Phosphatidylethanolamine (dihexadecanoyl, n-C16:0) => 2-Acyl-sn-glycero-3-phosphoethanolamine (n-C16:0) + H+ + Hexadecanoate (n-C16:0) | periplasm | 3.1.1.32 | - | -
PLIPA1E161pp: Phospholipase A1 (phosphatidylethanolamine, n-C16:1) (periplasm) | H2O + Phosphatidylethanolamine (dihexadec-9enoyl, n-C16:1) => 2-Acyl-sn-glycero-3-phosphoethanolamine (n-C16:1) + H+ + Hexadecenoate (n-C16:1) | periplasm | - | - | -
PLIPA1E180pp: Phospholipase A1 (phosphatidylethanolamine, n-C18:0) (periplasm) | H2O + Phosphatidylethanolamine (dioctadecanoyl, n-C18:0) => 2-Acyl-sn-glycero-3-phosphoethanolamine (n-C18:0) + H+ + Octadecanoate (n-C18:0) | periplasm | 3.1.1.32 | - | -
PLIPA1E181pp: Phospholipase A1 (phosphatidylethanolamine, n-C18:1) (periplasm) | H2O + Phosphatidylethanolamine (dioctadec-11-enoyl, n-C18:1) => 2-Acyl-sn-glycero-3-phosphoethanolamine (n-C18:1) + H+ + Octadecenoate (n-C18:1) | periplasm | - | - | -
PLIPA2A120pp: Phospholipase A2 (phosphatidate, n-C12:0) (periplasm) | H2O + 1,2-didodecanoyl-sn-glycerol 3-phosphate => 1-dodecanoyl-sn-glycerol 3-phosphate + Dodecanoate (n-C12:0) + H+ | periplasm | 3.1.1.4 | - | -
LPLIPAL1A120pp: Lysophospholipase L1 (2-acylglycerophosphotidate, n-C12:0) (periplasm) | 1-dodecanoyl-sn-glycerol 3-phosphate + H2O => Dodecanoate (n-C12:0) + Glycerol 3-phosphate + H+ | periplasm | 3.1.1.5 | WP_041801248.1 | -
PLIPA2A141pp: Phospholipase A2 (phosphatidate, n-C14:1) (periplasm) | H2O + 1,2-ditetradec-7-enoyl-sn-glycerol 3-phosphate => 1-tetradec-7-enoyl-sn-glycerol 3-phosphate + H+ + Tetradecenoate (n-C14:1) | periplasm | 3.1.1.4 | - | -
LPLIPAL1A141pp: Lysophospholipase L1 (2-acylglycerophosphotidate, n-C14:1) (periplasm) | 1-tetradec-7-enoyl-sn-glycerol 3-phosphate + H2O => Glycerol 3-phosphate + H+ + Tetradecenoate (n-C14:1) | periplasm | 3.1.1.5 | WP_041801248.1 | -
PLIPA2A161pp: Phospholipase A2 (phosphatidate, n-C16:1) (periplasm) | H2O + 1,2-dihexadec-9-enoyl-sn-glycerol 3-phosphate => 1-hexadec-9-enoyl-sn-glycerol 3-phosphate + H+ + Hexadecenoate (n-C16:1) | periplasm | - | - | -
LPLIPAL1A161pp: Lysophospholipase L1 (2-acylglycerophosphotidate, n-C16:1) (periplasm) | 1-hexadec-9-enoyl-sn-glycerol 3-phosphate + H2O => Glycerol 3-phosphate + H+ + Hexadecenoate (n-C16:1) | periplasm | - | WP_041801248.1 | -
PLIPA2E120pp: Phospholipase A2 (phosphatidylethanolamine, n-C12:0) (periplasm) | H2O + Phosphatidylethanolamine (didodecanoyl, n-C12:0) => 1-Acyl-sn-glycero-3-phosphoethanolamine (n-C12:0) + Dodecanoate (n-C12:0) + H+ | periplasm | - | - | -
LPLIPAL1E120pp: Lysophospholipase L1 (2-acylglycerophosphoethanolamine, n-C12:0) (periplasm) | 1-Acyl-sn-glycero-3-phosphoethanolamine (n-C12:0) + H2O => Dodecanoate (n-C12:0) + Sn-Glycero-3-phosphoethanolamine + H+ | periplasm | - | WP_041801248.1 | -

Genes: WP_011473120.1, WP_011441358.1, WP_011475262.1, WP_011472698.1, WP_011473780.1, WP_011472535.1, WP_011472889.1, WP_011470532.1, WP_011474363.1, WP_011473744.1, WP_041801248.1, WP_011471243.1, WP_041801389.1, WP_041801705.1, WP_011472548.1, WP_041802701.1